Selenocompound metabolism in Rhodomicrobium vannielii (strain ATCC 17100 / ATH 3.1.1 / DSM 162 / LMG 4299)
Subsystem of Path2Models BMID000000140294, a genome-scale metabolic model of Rhodomicrobium vannielii (strain ATCC 17100 / ATH 3.1.1 / DSM 162 / LMG 4299). It holds 12 reactions and 20 genes.
The model assigns no subsystems; reactions are grouped by the KEGG pathway of their KEGG reaction, so a group may be only a fragment of its pathway. Arrows are two-way because the pipeline did not curate directions.

1. Hydrogen selenide:NADP+ oxidoreductase (MNXR15372_i), EC 1.8.1.2, 1.8.1.9
   2 H(+) + 3 H2O + 3 NADP(+) + hydrogen selenide <-> 5 H(+) + selenous acid + 3 NADPH  (intracellular)
   Genes: Rvan_0445 or Rvan_0694 or Rvan_2155

2. R09367 (MNXR61124_i)
   H(+) + selenous acid + 4 glutathione <-> glutathione disulfide(2-) + 3 H2O + selenodiglutathione(2-)  (intracellular)

3. L-selenocysteine selenide-lyase (L-alanine-forming) (MNXR57189_i), EC 4.4.1.16
   H(+) + L-alanine zwitterion + an oxidized electron acceptor + hydrogen selenide <-> AH2 + L-selenocysteine zwitterion  (intracellular)
   Genes: Rvan_2076 or Rvan_2880 or MetaCyc_GHZT_2105_MONOMER or MetaCyc_GHZT_2922_MONOMER

4. O-phosphorylhomoserine:selenocysteine Se-(3-amino-3-carboxypropyl)transferase (MNXR15849_i), EC 2.5.1.-, 2.5.1.48
   H(+) + O-phosphonato-L-homoserine(2-) + L-selenocysteine zwitterion <-> H(+) + L-selenocystathionine + phosphate  (intracellular)
   Genes: Rvan_3595

5. O4-succinyl-L-homoserine:L-selenocysteine Se-(3-amino-3-carboxypropyl)transferase (MNXR11613_i), EC 2.5.1.48
   H(+) + L-selenocystathionine + succinate(2-) <-> L-selenocysteine zwitterion + O-succinyl-L-homoserinate(1-)  (intracellular)
   Genes: Rvan_3595

6. Selenocystathionine L-homocysteine-lyase (deaminating) (MNXR15847_i), EC 4.4.1.8
   2 H(+) + NH4(+) + pyruvate + selenohomocysteine <-> 2 H(+) + L-selenocystathionine + H2O  (intracellular)
   Genes: Rvan_3211 or MetaCyc_GHZT_3255_MONOMER

7. ATP:selenate adenylyltransferase (MNXR55908_i), EC 2.7.7.4
   2 H(+) + selenic acid + ATP <-> 2 H(+) + diphosphate(3-) + adenosine 5'-phosphoselenate  (intracellular)
   Genes: Rvan_2159 or Rvan_2160 or MetaCyc_GHZT_2190_MONOMER or MetaCyc_GHZT_2189_MONOMER

8. Selenomethionine:tRNAMet ligase (AMP-forming) (MNXR59708_i), EC 6.1.1.10
   diphosphate(3-) + AMP + Sem-tRNA(Met) <-> L-selenomethionine + ATP + tRNA(Met)  (intracellular)
   Genes: Rvan_2336

9. Selenomethionine methanethiol-lyase (deaminating) (MNXR59707_i), EC 4.4.1.1, 4.4.1.11
   NH4(+) + 2-oxobutanoate + methylselenol <-> L-selenomethionine + H2O  (intracellular)
   Genes: Rvan_3148 or Rvan_3389

10. 5-methyltetrahydropteroyltri-L-glutamate:L-selenohomocysteine Se-methyltransferase (MNXR61122_i), EC 2.1.1.13, 2.1.1.14
   5 H(+) + L-selenomethionine + tetrahydropteroyltri-L-glutamate(4-) <-> 5 H(+) + selenohomocysteine + 5-methyltetrahydropteroyltri-L-glutamate(4-)  (intracellular)
   Genes: Rvan_1829 or Rvan_2604 or MetaCyc_GHZT_1853_MONOMER

11. Se-methyl-L-selenocysteine methaneselenol-lyase (deaminating; pyruvate-forming) (MNXR61123_i), EC 4.4.1.16
   H2O + Se-methyl-L-selenocysteine zwitterion <-> NH4(+) + pyruvate + methylselenol  (intracellular)
   Genes: Rvan_2076 or Rvan_2880

12. methaneselenol:NADP+ oxidoreductase (MNXR61128_i), EC 1.8.1.9
   2 H2O + 2 NADP(+) + methylselenol <-> 2 H(+) + Methylselenic acid + 2 NADPH  (intracellular)
   Genes: Rvan_0445 or Rvan_0694 or Rvan_2155